One subsystem of SRR9220304.asm1 (Gibbons-Lab/2021_microbiome_course_data), a genome-scale metabolic model of an organism or community that the file does not name: 10 reactions and 1 gene.
The model file names no subsystems; reactions are grouped by the subsystem or pathway that their identifiers have in BiGG, VMH, KEGG or MetaCyc, so a group may be only a fragment of its pathway.

1. TNT nitroreductase 4 Hydroxylamino 2 6 dinitrotoluene
   H+ + 2 NADPH + 2 4 6 Trinitrotoluene => 4 Hydroxylamino 2 6 dinitrotoluene + H2O + 2 NADP+  (cytosol)
   Genes: k141_63_47

2. 2 4 6 dinitrotoluene meisenheimer dihydrideTNT derived hydroxylamines condensation
   4 Hydroxylamino 2 6 dinitrotoluene + 2 4 6 trinitrotoluene Meisenheimer dihydride complex => N N bis 3 5 dinitrotolyl amine + H2O + Nitrite  (cytosol)
   Genes: none (spontaneous)

3. N N bis 3 5 dinitrotolyl  amine extrusion pump
   N N bis 3 5 dinitrotolyl amine [cytosol] + H+ [periplasm] => N N bis 3 5 dinitrotolyl amine [extracellular space] + H+ [cytosol]

4. TNT nitroreductase 4 Hydroxylamino 2 6 dinitrotoluene
   H+ + 2 NADH + 2 4 6 Trinitrotoluene => 4 Hydroxylamino 2 6 dinitrotoluene + H2O + 2 NAD+  (cytosol)
   Genes: k141_63_47

5. TNT nitroreductase 2 Hydroxylamino 4 6 dinitrotoluene
   H+ + 2 NADPH + 2 4 6 Trinitrotoluene => 2 Hydroxylamino 4 6 dinitrotoluene + H2O + 2 NADP+  (cytosol)
   Genes: k141_63_47

6. 2 4 6 dinitrotoluene meisenheimer dihydrideTNT derived hydroxylamines condensation
   2 Hydroxylamino 4 6 dinitrotoluene + 2 4 6 trinitrotoluene Meisenheimer dihydride complex => N 2 methyl 3 5 dinitrophenyl 4 methyl 3 5 dinitroaniline + H2O + Nitrite  (cytosol)
   Genes: none (spontaneous)

7. N  2 methyl 3 5 dinitrophenyl  4 methyl 3 5 dinitroaniline extrusion pump
   N 2 methyl 3 5 dinitrophenyl 4 methyl 3 5 dinitroaniline [cytosol] + H+ [periplasm] => N 2 methyl 3 5 dinitrophenyl 4 methyl 3 5 dinitroaniline [extracellular space] + H+ [cytosol]

8. TNT nitroreductase 2 Hydroxylamino 4 6 dinitrotoluene
   H+ + 2 NADH + 2 4 6 Trinitrotoluene => 2 Hydroxylamino 4 6 dinitrotoluene + H2O + 2 NAD+  (cytosol)
   Genes: k141_63_47

9. TNT nitroreductase Meisenheimer monohydride complex forming
   H+ + NADPH + 2 2 4 6 Trinitrotoluene => NADP+ + 2 2 4 6 Trinitrotoluene Meisenheimer monohydride complex  (cytosol)

10. TNT nitroreductase Meisenheimer dihydride complex forming
   H+ + NADPH + 2 2 4 6 Trinitrotoluene Meisenheimer monohydride complex => NADP+ + 2 2 4 6 trinitrotoluene Meisenheimer dihydride complex  (cytosol)

Subsystem: Xenobiotic tolerance